One subsystem of Supplementary_file_-_S4 (zoey-rw/soil_microbe_GEMs), a genome-scale metabolic model of an organism or community that the file does not name: 11 reactions and 14 genes.

1. IMP:L-aspartate ligase (GDP-forming), EC 6.3.4.4
   L-Aspartate + GTP + IMP → 2 H+ + Phosphate + N6-(1,2-Dicarboxyethyl)-AMP + GDP  (cytoplasm)
   Genes: bll7052

2. N6-(1,2-dicarboxyethyl)AMP AMP-lyase (fumarate-forming), EC 4.3.2.2
   N6-(1,2-Dicarboxyethyl)-AMP ⇌ AMP + Fumarate  (cytoplasm)
   Genes: blr5690

3. L-aspartate 4-carboxy-lyase (L-alanine-forming), EC 4.1.1.12
   H+ + L-Aspartate → CO2 + L-Alanine  (cytoplasm)
   Genes: blr3477

4. L-Alanine:glyoxylate aminotransferase, EC 2.6.1.44
   L-Alanine + Glyoxylate ⇌ Pyruvate + Glycine  (cytoplasm)
   Genes: bll6037 or bll6039 or blr0373

5. L-Alanine:NAD+ oxidoreductase (deaminating), EC 1.4.1.1
   H+ + Nicotinamide adenine dinucleotide - reduced + Pyruvate + NH3 → H2O + Nicotinamide adenine dinucleotide + L-Alanine  (cytoplasm)
   Genes: blr1738 or blr3179

6. L-Aspartic acid:oxygen oxidoreductase (deaminating), EC 1.4.3.16
   H2O + O2 + L-Aspartate → Hydrogen peroxide + Oxaloacetate + NH3  (cytoplasm)
   Genes: bll2541

7. aspartate racemase, EC 5.1.1.13
   L-Aspartate → D-Aspartate  (cytoplasm)
   Genes: bll8154

8. D-Aspartate:oxygen oxidoreductase (deaminating), EC 1.4.3.1, 1.4.3.15
   H2O + O2 + D-Aspartate → Hydrogen peroxide + Oxaloacetate + NH3  (cytoplasm)

9. hydrogen-carbonate:L-glutamine amido-ligase (ADP-forming, carbamate-phosphorylating), EC 6.3.5.5
   H2O + 2 ATP + Bicarbonate + L-Glutamine → 2 H+ + L-Glutamate + Phosphate + 2 ADP + Carbamoyl phosphate  (cytoplasm)
   Genes: blr7371 and blr7377

10. carbamoyl-phosphate:L-aspartate carbamoyltransferase, EC 2.1.3.2
   L-Aspartate + Carbamoyl phosphate → H+ + Phosphate + N-Carbamoyl-L-aspartate  (cytoplasm)
   Genes: blr5099

11. 5-phosphoribosylamine:diphosphate phospho-alpha-D-ribosyltransferase (glutamate-amidating), EC 2.4.2.14
   H2O + 5-Phospho-alpha-D-ribose 1-diphosphate + L-Glutamine → L-Glutamate + Diphosphate + 5-Phospho-beta-D-ribosylamine  (cytoplasm)
   Genes: bll4060

Subsystem: bja00250